One subsystem of KBase model GCF_002240355.1, a genome-scale metabolic model of Prauserella marina: 5 reactions and 40 genes.
The model file names no subsystems; reactions are grouped by the subsystem or pathway that their identifiers have in BiGG, VMH, KEGG or MetaCyc, so a group may be only a fragment of its pathway.

1. 3-Oxopropanoate:NAD+ oxidoreductase (decarboxylating, CoA-acetylating), EC 1.2.1.18, 1.2.1.27
   NAD + CoA + 3-Oxopropanoate ⇌ NADH + CO2 + Acetyl-CoA  (cytosol)
   Genes: BAY61_RS18700 and BAY61_RS09550

2. 3-Hydroxypropionyl-CoA hydro-lyase, EC 4.2.1.116, 4.2.1.17
   3-Hydroxypropanoyl-CoA ⇌ H2O + Acrylyl-CoA  (cytosol)
   Genes: BAY61_RS11100 and BAY61_RS31175 and BAY61_RS14525 and BAY61_RS19640 and BAY61_RS12140 and BAY61_RS13035 and BAY61_RS12160 and BAY61_RS24455 and BAY61_RS17720 and BAY61_RS27445 and BAY61_RS04100 and BAY61_RS27825 and BAY61_RS13340 and BAY61_RS15340 and BAY61_RS15245 and BAY61_RS17360 and BAY61_RS15310 and BAY61_RS11355 and BAY61_RS17945 and BAY61_RS25550 and BAY61_RS20425 and BAY61_RS16215 and BAY61_RS16265 and BAY61_RS19590 and BAY61_RS05995

3. L-aspartate 1-carboxy-lyase (beta-alanine-forming), EC 4.1.1.11, 4.1.1.15
   L-Aspartate + H+ → CO2 + beta-Alanine  (cytosol)
   Genes: BAY61_RS22395 and BAY61_RS29080

4. 3-aminopropanal:NAD+ oxidoreductase, EC 1.2.1.-, 1.2.1.19, 1.2.1.3
   NADH + 2 H+ + beta-Alanine ⇌ H2O + NAD + 3-Aminopropanal  (cytosol)
   Genes: BAY61_RS10855 and BAY61_RS24780 and BAY61_RS04615 and BAY61_RS17995 and BAY61_RS12595 and BAY61_RS23555 and BAY61_RS30800 and BAY61_RS13435 and BAY61_RS03550 and BAY61_RS03555

5. (R)-Pantoate:beta-alanine ligase (AMP-forming), EC 6.3.2.1
   ATP + beta-Alanine + Pantoate → PPi + AMP + 2 H+ + PAN  (cytosol)
   Genes: BAY61_RS29085

Subsystem: beta-Alanine metabolism